Lactobacillus kefiranofaciens subsp. kefirgranum DSM 10550 = JCM 8572 (Tjmoutinho/Lactobacillus): One carbon pool by folate
Organism: Lactobacillus kefiranofaciens subsp. kefirgranum DSM 10550 = JCM 8572
9 reactions and 9 genes.
The model file names no subsystems; reactions are grouped by the subsystem or pathway that their identifiers have in BiGG, VMH, KEGG or MetaCyc, so a group may be only a fragment of its pathway.

1. 5-methyltetrahydrofolate:NADP+ oxidoreductase, EC 1.5.1.20
   NADP + 5-Methyltetrahydrofolate <-> NADPH + H+ + 5-10-Methylenetetrahydrofolate  (cytosol)
   Genes: 1423828_._3_._peg_._2515

2. 5,10-methylenetetrahydrofolate:NADP+ oxidoreductase, EC 1.5.1.5
   NADP + 5-10-Methylenetetrahydrofolate <-> NADPH + 5-10-Methenyltetrahydrofolate  (cytosol)
   Genes: (1423828_._3_._peg_._1374 or 1423828_._3_._peg_._1375) and (1423828_._3_._peg_._1374 or 1423828_._3_._peg_._1375)

3. 5,10-Methenyltetrahydrofolate 5-hydrolase(decyclizing), EC 3.5.4.9
   H2O + 5-10-Methenyltetrahydrofolate <-> H+ + 10-Formyltetrahydrofolate  (cytosol)
   Genes: (1423828_._3_._peg_._1693 or 1423828_._3_._peg_._2112 or 1423828_._3_._peg_._2113) or ((1423828_._3_._peg_._1374 or 1423828_._3_._peg_._1375) and (1423828_._3_._peg_._1374 or 1423828_._3_._peg_._1375))

4. Formate:tetrahydrofolate ligase (ADP-forming), EC 6.3.4.3
   ATP + Formate + Tetrahydrofolate <-> ADP + Phosphate + 10-Formyltetrahydrofolate  (cytosol)
   Genes: 1423828_._3_._peg_._1693 or 1423828_._3_._peg_._2112 or 1423828_._3_._peg_._2113

5. 5-methyltetrahydrofolate:NAD+ oxidoreductase, EC 1.5.1.20
   NAD + 5-Methyltetrahydrofolate <-> NADH + H+ + 5-10-Methylenetetrahydrofolate  (cytosol)
   Genes: 1423828_._3_._peg_._2515

6. 5-Formyltetrahydrofolate:L-glutamate N-formiminotransferase, EC 2.1.2.5
   L-Glutamate + 5-Formyltetrahydrofolate <-> H+ + Tetrahydrofolate + N-Formyl-L-glutamate  (cytosol)
   Genes: 1423828_._3_._peg_._1355

7. 5,6,7,8-Tetrahydrofolate:NADP+ oxidoreductase, EC 1.5.1.3
   NADP + Tetrahydrofolate <-> NADPH + H+ + Dihydrofolate  (cytosol)
   Genes: 1423828_._3_._peg_._162

8. Dihydrofolate:NADP+ oxidoreductase, EC 1.5.1.3
   NADP + Dihydrofolate <-> NADPH + H+ + Folate  (cytosol)
   Genes: 1423828_._3_._peg_._162

9. 5-Formyltetrahydrofolate cyclo-ligase (ADP-forming), EC 6.3.3.2
   ATP + 5-Formyltetrahydrofolate -> ADP + Phosphate + 5-10-Methenyltetrahydrofolate  (cytosol)
   Genes: 1423828_._3_._peg_._1732